A KEGG organism pathway
Organism: Staphylococcus aureus subsp. aureus Mu50 (MRSA/VISA) (Prokaryotes > Bacteria > Bacilli > Staphylococcus)
Projected from a reference pathway through KEGG orthologs, so not all of it need apply to this organism.

## Genes
* mfd (SAV0503): transcription-repair coupling factor [K03723; EC 5.6.2.4]
* uvrA (SAV0759): exinuclease ABC subunit A [K03701]
* uvrB (SAV0758): exinuclease ABC subunit B [K03702]
* uvrC (SAV1146): excinuclease ABC subunit C [K03703]
* SAV0413: hypothetical protein [K03657; EC 5.6.2.4]
* pcrA (SAV1905): ATP-depentend DNA helicase [K03657; EC 5.6.2.4]
* polA (SAV1690): DNA polymerase I [K02335; EC 2.7.7.7]
* dnlJ (SAV1904): DNA ligase [K01972; EC 6.5.1.2]

This pathway is Nucleotide excision repair - Staphylococcus aureus subsp. aureus Mu50 (MRSA/VISA).
KEGG pathway sav03420
Class: Genetic Information Processing > Replication and repair

Nucleotide excision repair (NER) is a mechanism to recognize and repair bulky DNA damage caused by compounds, environmental carcinogens, and exposure to UV-light. In humans hereditary defects in the NER pathway are linked to at least three diseases: xeroderma pigmentosum (XP), Cockayne syndrome (CS), and trichothiodystrophy (TTD). The repair of damaged DNA involves at least 30 polypeptides within two different sub-pathways of NER known as transcription-coupled repair (TCR-NER) and global genome repair (GGR-NER). TCR refers to the expedited repair of lesions located in the actively transcribed strand of genes by RNA polymerase II (RNAP II). In GGR-NER the first step of damage recognition involves XPC-hHR23B complex together with XPE complex (in prokaryotes, uvrAB complex). The following steps of GGR-NER and TCR-NER are similar.
